AGORA2 Blautia wexlerae AGR2146: Methionine and cysteine metabolism
Organism: Blautia wexlerae AGR2146
12 reactions and 12 genes.

1. S-adenosylhomocysteine nucleosidase reversible, EC 3.2.2.9
   S-Adenosyl-L-homocysteine + H2O ⇌ Adenine + S-Ribosyl-L-homocysteine  (cytosol)
   Genes: G599_RS0104925 and G599_RS0104925

2. S-ribosylhomocysteine cleavage enzyme, EC 4.4.1.21
   S-Ribosyl-L-homocysteine → 4,5-dihydroxy-2,3-pentanedione + L-homocysteine  (cytosol)
   Genes: G599_RS0103540

3. O-Acetyl-L-homoserine acetate-lyase, EC 2.5.1.49
   O-Acetyl-L-homoserine + Reduced thioredoxin + thiosulfate(2-) ⇌ Acetate + H+ + L-homocysteine + Sulfite + Oxidized thioredoxin  (cytosol)
   Genes: G599_RS0106140 or G599_RS0101140

4. cysteine synthase (Thiosulfate), EC 2.5.1.47
   O-Acetyl-L-serine + Reduced thioredoxin + thiosulfate(2-) ⇌ Acetate + L-cysteine + H+ + Sulfite + Oxidized thioredoxin  (cytosol)
   Genes: G599_RS0101150

5. 5-MethyltetrahydrofolateL-homocysteine S-methyltransferase, EC 2.1.1.13
   5-Methyltetrahydrofolate + L-homocysteine ⇌ H+ + L-methionine + 5,6,7,8-Tetrahydrofolate  (cytosol)
   Genes: G599_RS0105690 or G599_RS0113200

6. Methionine Adenosyltransferase, EC 2.5.1.6
   ATP + H2O + L-methionine → S-Adenosyl-L-methionine + phosphate + Diphosphate  (cytosol)
   Genes: G599_RS0114420

7. O-acetylhomoserine (thiol)-lyase, EC 2.5.1.49
   O-Acetyl-L-homoserine + Hydrogen sulfide → Acetate + H+ + L-homocysteine  (cytosol)
   Genes: G599_RS0101140 or G599_RS0106140

8. homoserine O-succinyltransferase, EC 2.3.1.46
   L-homoserine + Succinyl-CoA → CoA + O-Succinyl-L-homoserine  (cytosol)
   Genes: G599_RS0102880

9. O-succinylhomoserine lyase (H2S), irreversible, EC 4.2.99.9
   Hydrogen sulfide + O-Succinyl-L-homoserine → H+ + L-homocysteine + Succinate  (cytosol)
   Genes: G599_RS0101140 or G599_RS0106140

10. Serine acetyltransferase (EC 2.3.1.30)
   Acetyl-CoA + L-serine → O-Acetyl-L-serine + CoA  (cytosol)
   Genes: G599_RS0111975

11. cysteine synthase, EC 2.5.1.47
   O-Acetyl-L-serine + Hydrogen sulfide → Acetate + L-cysteine + H+  (cytosol)
   Genes: G599_RS0101150

12. L-Serine Ammonia-Lyase Ec:4.3.1.17
   L-serine → Ammonium + Pyruvate  (cytosol)
   Genes: G599_RS0107025 and G599_RS0107020

Genes: G599_RS0104925, G599_RS0101140, G599_RS0106140, G599_RS0101150, G599_RS0102880, G599_RS0114420, G599_RS0105690, G599_RS0113200, G599_RS0103540, G599_RS0111975, G599_RS0107025, G599_RS0107020